Path2Models BMID000000140602: Valine, leucine and isoleucine biosynthesis
Organism: Burkholderia gladioli (strain BSR3)
24 reactions and 43 genes.
The model assigns no subsystems; reactions are grouped by the KEGG pathway of their KEGG reaction, so a group may be only a fragment of its pathway. Arrows are two-way because the pipeline did not curate directions.

1. R03898 (MNXR15483_i), EC 4.2.1.35
   H2O + citraconate(2-) <-> D-erythro-3-methylmalate(2-)  (intracellular)
   Genes: bgla_2g17090 or bgla_2g17100 or bgla_2g18190 or bgla_2g18210

2. (2R,3S)-3-methylmalate:NAD+ oxidoreductase (MNXR14719_i), EC 1.1.1.85, 1.1.1.n5
   NADH(2-) + CO(2) + 2-oxobutanoate <-> D-erythro-3-methylmalate(2-) + NAD(+)  (intracellular)
   Genes: bgla_2g18180

3. 3-Isopropylmalate:NAD+ oxidoreductase (MNXR3132_i), EC 1.1.1.85
   H(+) + NADH(2-) + (2S)-2-isopropyl-3-oxosuccinate(2-) <-> NAD(+) + (2R,3S)-3-isopropylmalate(2-)  (intracellular)
   Genes: bgla_2g18180

4. 3-Isopropylmalate hydro-lyase (MNXR3133_i), EC 4.2.1.33
   (2R,3S)-3-isopropylmalate(2-) <-> 2-isopropylmaleate(2-) + H2O  (intracellular)
   Genes: bgla_2g17090 or bgla_2g17100 or bgla_2g18190 or bgla_2g18210 or MetaCyc_GHSQ_5681_MONOMER or MetaCyc_GHSQ_5682_MONOMER or MetaCyc_GHSQ_5791_MONOMER or MetaCyc_GHSQ_5793_MONOMER

5. 2-Isopropylmalate hydro-lyase (MNXR3134_i), EC 4.2.1.33
   (2S)-2-isopropylmalate(2-) <-> 2-isopropylmaleate(2-) + H2O  (intracellular)
   Genes: bgla_2g17090 or bgla_2g17100 or bgla_2g18190 or bgla_2g18210 or MetaCyc_GHSQ_5681_MONOMER or MetaCyc_GHSQ_5682_MONOMER

6. L-leucine:NAD+ oxidoreductase (deaminating) (MNXR5732_i), EC 1.4.1.9
   H(+) + NADH(2-) + NH4(+) + 4-methyl-2-oxopentanoate <-> L-leucine zwitterion + H2O + NAD(+)  (intracellular)
   Genes: bgla_2g03140 or bgla_2g04840

7. L-Leucine:2-oxoglutarate aminotransferase (MNXR31792_i), EC 2.6.1.42, 2.6.1.6, 2.6.1.67
   4-methyl-2-oxopentanoate + L-glutamate <-> L-leucine zwitterion + 2-oxoglutarate  (intracellular)
   Genes: bgla_2g03140 or bgla_2g04840 or MetaCyc_GHSQ_4280_MONOMER or MetaCyc_GHSQ_4455_MONOMER

8. L-Valine:2-oxoglutarate aminotransferase (MNXR32586_i), EC 2.6.1.42, 2.6.1.6
   3-methyl-2-oxobutanoate + L-glutamate <-> L-valine zwitterion + 2-oxoglutarate  (intracellular)
   Genes: bgla_2g03140 or bgla_2g04840 or bgla_1g23240 or MetaCyc_GHSQ_4280_MONOMER or MetaCyc_GHSQ_4455_MONOMER

9. L-Isoleucine:2-oxoglutarate aminotransferase (MNXR31743_i), EC 2.6.1.42, 2.6.1.67
   2-oxoglutarate + L-isoleucine zwitterion <-> (S)-3-methyl-2-oxovalerate + L-glutamate  (intracellular)
   Genes: bgla_2g03140 or bgla_2g04840 or MetaCyc_GHSQ_4280_MONOMER or MetaCyc_GHSQ_4455_MONOMER

10. (R)-2,3-Dihydroxy-3-methylpentanoate hydro-lyase (MNXR1536_i), EC 4.2.1.9
   H2O + (S)-3-methyl-2-oxovalerate <-> (2R,3R)-2,3-dihydroxy-3-methylpentanoate  (intracellular)
   Genes: bgla_1g23810 or bgla_1g31560 or bgla_2g09400 or bgla_2g25220 or MetaCyc_GHSQ_4911_MONOMER or MetaCyc_GHSQ_5316_MONOMER or MetaCyc_GHSQ_6497_MONOMER or MetaCyc_GHSQ_2420_MONOMER or MetaCyc_GHSQ_3222_MONOMER

11. (R)-2,3-Dihydroxy-3-methylpentanoate:NADP+ oxidoreductase (isomerizing) (MNXR15892_i), EC 1.1.1.86
   H(+) + (R)-3-hydroxy-3-methyl-2-oxopentanoate + NADPH <-> (2R,3R)-2,3-dihydroxy-3-methylpentanoate + NADP(+)  (intracellular)
   Genes: bgla_1g29420

12. (R)-2,3-Dihydroxy-3-methylbutanoate:NADP+ oxidoreductase (isomerizing) (MNXR15675_i), EC 1.1.1.86
   H(+) + 3-hydroxy-3-methyl-2-oxobutanoate + NADPH <-> NADP(+) + 2,3-dihydroxy-3-methylbutanoate  (intracellular)
   Genes: bgla_1g29420

13. 2,3-Dihydroxy-3-methylbutanoate hydro-lyase (MNXR1535_i), EC 4.2.1.9
   2,3-dihydroxy-3-methylbutanoate <-> H2O + 3-methyl-2-oxobutanoate  (intracellular)
   Genes: bgla_1g23810 or bgla_1g31560 or bgla_2g09400 or bgla_2g25220 or MetaCyc_GHSQ_4911_MONOMER or MetaCyc_GHSQ_5316_MONOMER or MetaCyc_GHSQ_6497_MONOMER or MetaCyc_GHSQ_2420_MONOMER or MetaCyc_GHSQ_3222_MONOMER

14. acetyl-CoA:3-methyl-2-oxobutanoate C-acetyltransferase (thioester-hydrolysing, carboxymethyl-forming) (MNXR3135_i), EC 2.3.3.13, 4.1.3.12
   H2O + acetyl-CoA(4-) + 3-methyl-2-oxobutanoate <-> H(+) + CoA + (2S)-2-isopropylmalate(2-)  (intracellular)
   Genes: bgla_1g29390 or bgla_1g35080 or MetaCyc_GHSQ_2999_MONOMER or MetaCyc_GHSQ_3583_MONOMER

15. L-Valine:pyruvate aminotransferase (MNXR5342_i), EC 2.6.1.66
   3-methyl-2-oxobutanoate + L-alanine zwitterion <-> L-valine zwitterion + pyruvate  (intracellular)
   Genes: bgla_1g23240 or bgla_2g03140 or bgla_2g04840

16. pyruvate:2-oxobutanoate acetaldehydetransferase (decarboxylating) (MNXR385_i), EC 2.2.1.6, 4.1.3.18
   H(+) + 2-oxobutanoate + pyruvate <-> (S)-2-hydroxy-2-ethyl-3-oxobutanoate + CO(2)  (intracellular)
   Genes: bgla_1g01150 or bgla_1g15070 or bgla_1g29430 or bgla_1g29440 or bgla_2g22230 or MetaCyc_GHSQ_115_MONOMER or MetaCyc_GHSQ_1507_MONOMER or MetaCyc_GHSQ_3004_MONOMER or MetaCyc_GHSQ_3005_MONOMER

17. (S)-2-Aceto-2-hydroxybutanoate:NADP+ oxidoreductase (isomerizing) (MNXR15893_i), EC 1.1.1.86, 5.4.99.3
   (S)-2-hydroxy-2-ethyl-3-oxobutanoate <-> (R)-3-hydroxy-3-methyl-2-oxopentanoate  (intracellular)
   Genes: bgla_1g29420

18. pyruvate:pyruvate acetaldehydetransferase (decarboxylating) (MNXR392_i), EC 2.2.1.6, 4.1.3.18
   H(+) + 2 pyruvate <-> CO(2) + 2-acetyllactate  (intracellular)
   Genes: bgla_1g01150 or bgla_1g15070 or bgla_1g29430 or bgla_1g29440 or bgla_2g22230 or MetaCyc_GHSQ_115_MONOMER or MetaCyc_GHSQ_1507_MONOMER or MetaCyc_GHSQ_3004_MONOMER or MetaCyc_GHSQ_3005_MONOMER

19. 2-Acetolactate methylmutase (MNXR6714_i), EC 1.1.1.86, 5.4.99.3
   3-hydroxy-3-methyl-2-oxobutanoate <-> 2-acetyllactate  (intracellular)
   Genes: bgla_1g29420

20. R01652 (MNXR3962_i), EC 1.1.1.85
   H(+) + (2S)-2-isopropyl-3-oxosuccinate(2-) <-> CO(2) + 4-methyl-2-oxopentanoate  (intracellular)
   Genes: bgla_2g18180

21. L-Valine:NAD+ oxidoreductase(deaminating) (MNXR14818_i), EC 1.4.1.23, 1.4.1.9
   H(+) + NADH(2-) + NH4(+) + 3-methyl-2-oxobutanoate <-> L-valine zwitterion + H2O + NAD(+)  (intracellular)
   Genes: bgla_1g23240 or bgla_2g03140 or bgla_2g04840

22. L-Isoleucine:NAD+ oxidoreductase(deaminating) (MNXR14982_i), EC 1.4.1.9
   H2O + L-isoleucine zwitterion + NAD(+) <-> H(+) + NADH(2-) + NH4(+) + (S)-3-methyl-2-oxovalerate  (intracellular)
   Genes: bgla_2g03140 or bgla_2g04840

23. L-threonine ammonia-lyase (2-oxobutanoate-forming) (MNXR5058_i), EC 4.3.1.19
   NH4(+) + 2-oxobutanoate <-> L-threonine zwitterion  (intracellular)
   Genes: bgla_1g24170 or bgla_1g34460 or bgla_2g07010 or bgla_2g24970 or MetaCyc_GHSQ_4957_MONOMER or MetaCyc_GHSQ_3520_MONOMER

24. (R)-2-Methylmalate hydro-lyase (MNXR7636_i), EC 4.2.1.35
   H2O + citraconate(2-) <-> D-citramalate(2-)  (intracellular)
   Genes: bgla_2g17090 or bgla_2g17100 or bgla_2g18190 or bgla_2g18210